Nucleotide interconversion in Anaerobutyricum hallii DSM 3353
Subsystem of Eubacterium_hallii_DSM_3353_kbase_refined (hzauzqy/Exogenous-Nutrients), a genome-scale metabolic model of Anaerobutyricum hallii DSM 3353. It holds 40 reactions and 35 genes.

1. Adenylate Kinase (ADK1), EC 2.7.4.3
   AMP + ATP ⇌ 2 ADP  (cytosol)
   Genes: Eubacterium_hallii_DSM_3353.fna_assembly.RAST.CDS.2502

2. adenylate kinase (dTTP) (ADK10)
   AMP + dTTP ⇌ ADP + dTDP  (cytosol)

3. adenylate kinase (Inorganic triphosphate) (ADK2), EC 2.7.4.3
   AMP + triphosphate(5-) ⇌ ADP + Diphosphate  (cytosol)
   Genes: Eubacterium_hallii_DSM_3353.fna_assembly.RAST.CDS.2502

4. Ap4A Hydrolase, Asymmetrically (AP4AH1), EC 3.6.1.17, 3.6.1.61
   P(1),P(4)-bis(5-adenosyl) tetraphosphate(4-) + H2O → AMP + ATP + 2 H+  (cytosol)
   Genes: Eubacterium_hallii_DSM_3353.fna_assembly.RAST.CDS.2946

5. 3, 5-Bisphosphate Nucleotidase (BPNT), EC 3.1.3.7, 3.1.3.97
   H2O + adenosine 3,5-bismonophosphate(4-) → AMP + phosphate  (cytosol)

6. CTP Synthase (NH3) (CTPS1), EC 6.3.4.2
   ATP + Ammonium + UTP → ADP + CTP + 2 H+ + phosphate  (cytosol)
   Genes: Eubacterium_hallii_DSM_3353.fna_assembly.RAST.CDS.4

7. Nucleoside triphosphate pyrophosphorylase (ctp) (NTPP4), EC 3.6.1.65, 3.6.1.8, 3.6.1.9
   CTP + H2O → CMP + H+ + Diphosphate  (cytosol)
   Genes: Eubacterium_hallii_DSM_3353.fna_assembly.RAST.CDS.2903

8. ribonucleoside-triphosphate reductase (CTP) (RNTR3), EC 1.17.4.2
   CTP + Reduced thioredoxin → dCTP + H2O + Oxidized thioredoxin  (cytosol)
   Genes: Eubacterium_hallii_DSM_3353.fna_assembly.RAST.CDS.2556

9. Cytidylate Kinase (CMP) (CYTK1), EC 2.7.4.14, 2.7.4.25
   ATP + CMP ⇌ ADP + CDP  (cytosol)
   Genes: Eubacterium_hallii_DSM_3353.fna_assembly.RAST.CDS.3058 or Eubacterium_hallii_DSM_3353.fna_assembly.RAST.CDS.2345 or Eubacterium_hallii_DSM_3353.fna_assembly.RAST.CDS.643 or Eubacterium_hallii_DSM_3353.fna_assembly.RAST.CDS.1339 or Eubacterium_hallii_DSM_3353.fna_assembly.RAST.CDS.772 or Eubacterium_hallii_DSM_3353.fna_assembly.RAST.CDS.49 or Eubacterium_hallii_DSM_3353.fna_assembly.RAST.CDS.1528 or Eubacterium_hallii_DSM_3353.fna_assembly.RAST.CDS.402 or Eubacterium_hallii_DSM_3353.fna_assembly.RAST.CDS.1781

10. Cytidylate Kinase (dCMP) (CYTK2), EC 2.7.4.13, 2.7.4.14, 2.7.4.25
   ATP + dCMP ⇌ ADP + dCDP  (cytosol)
   Genes: Eubacterium_hallii_DSM_3353.fna_assembly.RAST.CDS.49 or Eubacterium_hallii_DSM_3353.fna_assembly.RAST.CDS.1339 or Eubacterium_hallii_DSM_3353.fna_assembly.RAST.CDS.772 or Eubacterium_hallii_DSM_3353.fna_assembly.RAST.CDS.2345 or Eubacterium_hallii_DSM_3353.fna_assembly.RAST.CDS.643 or Eubacterium_hallii_DSM_3353.fna_assembly.RAST.CDS.3058 or Eubacterium_hallii_DSM_3353.fna_assembly.RAST.CDS.1781 or Eubacterium_hallii_DSM_3353.fna_assembly.RAST.CDS.402 or Eubacterium_hallii_DSM_3353.fna_assembly.RAST.CDS.1528

11. hypoxanthine dehydrogenase (HXAND), EC 1.17.1.4
   H2O + Hypoxanthine + NAD+ → H+ + NADH + Xanthine  (cytosol)
   Genes: Eubacterium_hallii_DSM_3353.fna_assembly.RAST.CDS.1208 or Eubacterium_hallii_DSM_3353.fna_assembly.RAST.CDS.1208

12. 5-Nucleotidase (dAMP) (NTD6), EC 3.1.3.5, 3.1.3.89
   dAMP(2-) + H2O → 2-deoxyadenosine + phosphate  (cytosol)
   Genes: Eubacterium_hallii_DSM_3353.fna_assembly.RAST.CDS.203

13. nucleoside-triphosphatase (GTP) (NTP3), EC 3.6.1.15, 3.6.1.5, 3.6.5.1
   GTP + H2O → GDP + H+ + phosphate  (cytosol)
   Genes: Eubacterium_hallii_DSM_3353.fna_assembly.RAST.CDS.865

14. Nucleoside Triphosphate Pyrophosphorylase (dITP) (NTPP10), EC 3.6.1.-, 3.6.1.66
   dITP(4-) + H2O → 2-deoxyinosine 5-phosphate(2-) + H+ + Diphosphate  (cytosol)
   Genes: Eubacterium_hallii_DSM_3353.fna_assembly.RAST.CDS.1075

15. Nucleoside Triphosphate Pyrophosphorylase (XTP) (NTPP11), EC 3.6.1.-, 3.6.1.66
   H2O + XTP → H+ + Diphosphate + Xanthosine 5-phosphate  (cytosol)
   Genes: Eubacterium_hallii_DSM_3353.fna_assembly.RAST.CDS.1075

16. GMP Synthase (GMPS2), EC 6.3.5.2
   ATP + L-glutamine + H2O + Xanthosine 5-phosphate → AMP + L-glutamate + GMP + 2 H+ + Diphosphate  (cytosol)
   Genes: Eubacterium_hallii_DSM_3353.fna_assembly.RAST.CDS.2643 or Eubacterium_hallii_DSM_3353.fna_assembly.RAST.CDS.2643

17. Guanylate Kinase (GMP:ATP) (GK1), EC 2.7.4.8
   ATP + GMP ⇌ ADP + GDP  (cytosol)
   Genes: Eubacterium_hallii_DSM_3353.fna_assembly.RAST.CDS.854

18. guanylate kinase (GMPdATP) (GK2), EC 2.7.4.8
   dATP + GMP ⇌ dADP + GDP  (cytosol)
   Genes: Eubacterium_hallii_DSM_3353.fna_assembly.RAST.CDS.854

19. ATP:AMP Phosphotransferase Ec:2.7.4.11 (r0345)
   ATP + dAMP(2-) ⇌ ADP + dADP  (cytosol)
   Genes: Eubacterium_hallii_DSM_3353.fna_assembly.RAST.CDS.2502

20. 5-Nucleotidase (GMP) (NTD9), EC 3.1.3.5
   GMP + H2O → Guanosine + phosphate  (cytosol)
   Genes: Eubacterium_hallii_DSM_3353.fna_assembly.RAST.CDS.203

21. 5-Nucleotidase (XMP) (NTD10), EC 3.1.3.5
   H2O + Xanthosine 5-phosphate → phosphate + xanthosine  (cytosol)
   Genes: Eubacterium_hallii_DSM_3353.fna_assembly.RAST.CDS.203

22. Nucleoside triphosphate pyrophosphorylase (atp) (NTPP6), EC 3.6.1.8, 3.6.1.9
   ATP + H2O → AMP + H+ + Diphosphate  (cytosol)
   Genes: Eubacterium_hallii_DSM_3353.fna_assembly.RAST.CDS.2903

23. Nucleoside triphosphate pyrophosphorylase (dttp) (NTPP7), EC 3.6.1.19, 3.6.1.9
   dTTP + H2O → dTMP + H+ + Diphosphate  (cytosol)
   Genes: Eubacterium_hallii_DSM_3353.fna_assembly.RAST.CDS.2903

24. DTMP Kinase (DTMPK), EC 2.7.4.12, 2.7.4.13, 2.7.4.9
   ATP + dTMP → ADP + dTDP  (cytosol)
   Genes: Eubacterium_hallii_DSM_3353.fna_assembly.RAST.CDS.2595

25. Nucleoside triphosphate pyrophosphorylase (utp) (NTPP8), EC 3.6.1.8, 3.6.1.9
   H2O + UTP → H+ + Diphosphate + UMP  (cytosol)
   Genes: Eubacterium_hallii_DSM_3353.fna_assembly.RAST.CDS.2903

26. UMP Kinase (UMPK), EC 2.7.4.14, 2.7.4.22, 2.7.4.4
   ATP + UMP ⇌ ADP + UDP  (cytosol)
   Genes: Eubacterium_hallii_DSM_3353.fna_assembly.RAST.CDS.1923

27. Nucleoside Triphosphate Pyrophosphorylase (ITP) (NTPP9), EC 3.6.1.-, 3.6.1.8, 3.6.1.9
   H2O + ITP(3-) → H+ + IMP + Diphosphate  (cytosol)
   Genes: Eubacterium_hallii_DSM_3353.fna_assembly.RAST.CDS.1075

28. Adenylosuccinate Synthase (ADSS), EC 6.3.4.4
   L-aspartate + GTP + IMP → N6-(1,2-Dicarboxyethyl)-AMP + GDP + 2 H+ + phosphate  (cytosol)
   Genes: Eubacterium_hallii_DSM_3353.fna_assembly.RAST.CDS.1685

29. IMP Dehydrogenase (IMPD), EC 1.1.1.205
   H2O + IMP + NAD+ → H+ + NADH + Xanthosine 5-phosphate  (cytosol)
   Genes: Eubacterium_hallii_DSM_3353.fna_assembly.RAST.CDS.254

30. guanosine-3,5-bis(diphosphate) 3-diphosphatase (PPGPPDP), EC 3.1.7.2
   H2O + Guanosine 3,5-bis(diphosphate) → GDP + Diphosphate  (cytosol)
   Genes: Eubacterium_hallii_DSM_3353.fna_assembly.RAST.CDS.2767

31. Ribonucleoside-Diphosphate Reductase (GDP) (RNDR2), EC 1.17.4.1
   GDP + Reduced thioredoxin → dGDP + H2O + Oxidized thioredoxin  (cytosol)
   Genes: Eubacterium_hallii_DSM_3353.fna_assembly.RAST.CDS.1591 or Eubacterium_hallii_DSM_3353.fna_assembly.RAST.CDS.2398 or Eubacterium_hallii_DSM_3353.fna_assembly.RAST.CDS.112 or Eubacterium_hallii_DSM_3353.fna_assembly.RAST.CDS.80 or Eubacterium_hallii_DSM_3353.fna_assembly.RAST.CDS.2476

32. Deoxyguanylate Kinase (dGMP:ATP) (DGK1), EC 2.7.4.12, 2.7.4.13, 2.7.4.8
   ATP + dGMP ⇌ ADP + dGDP  (cytosol)
   Genes: Eubacterium_hallii_DSM_3353.fna_assembly.RAST.CDS.854

33. ribonucleoside-triphosphate reductase (ATP) (RNTR1), EC 1.17.4.2
   ATP + Reduced thioredoxin → dATP + H2O + Oxidized thioredoxin  (cytosol)
   Genes: Eubacterium_hallii_DSM_3353.fna_assembly.RAST.CDS.2556

34. ribonucleoside-triphosphate reductase (GTP) (RNTR2), EC 1.17.4.2
   GTP + Reduced thioredoxin → dGTP + H2O + Oxidized thioredoxin  (cytosol)
   Genes: Eubacterium_hallii_DSM_3353.fna_assembly.RAST.CDS.2556

35. Nucleoside triphosphate pyrophosphorylase (dgtp) (NTPP1), EC 3.6.1.-, 3.6.1.19, 3.6.1.9
   dGTP + H2O → dGMP + H+ + Diphosphate  (cytosol)
   Genes: Eubacterium_hallii_DSM_3353.fna_assembly.RAST.CDS.2903

36. 5-Nucleotidase (dGMP) (NTD8), EC 3.1.3.5, 3.1.3.89
   dGMP + H2O → Deoxyguanosine + phosphate  (cytosol)
   Genes: Eubacterium_hallii_DSM_3353.fna_assembly.RAST.CDS.203

37. ribonucleoside-triphosphate reductase (UTP) (RNTR4), EC 1.17.4.2
   Reduced thioredoxin + UTP → dUTP + H2O + Oxidized thioredoxin  (cytosol)
   Genes: Eubacterium_hallii_DSM_3353.fna_assembly.RAST.CDS.2556

38. Sulfate Adenylyltransferase (SADT), EC 2.7.7.4
   ATP + H+ + sulfate → 5-adenylyl sulfate(2-) + Diphosphate  (cytosol)
   Genes: Eubacterium_hallii_DSM_3353.fna_assembly.RAST.CDS.2347 or Eubacterium_hallii_DSM_3353.fna_assembly.RAST.CDS.85 or Eubacterium_hallii_DSM_3353.fna_assembly.RAST.CDS.2348 or Eubacterium_hallii_DSM_3353.fna_assembly.RAST.CDS.84

39. Thymidylate Synthase (TMDS), EC 2.1.1.45
   dUMP + 5,10-Methylenetetrahydrofolate → 7,8-Dihydrofolate + dTMP  (cytosol)
   Genes: Eubacterium_hallii_DSM_3353.fna_assembly.RAST.CDS.1936

40. ATP:dUMP Phosphotransferase (URIDK3)
   ATP + dUMP ⇌ ADP + dUDP  (cytosol)
   Genes: Eubacterium_hallii_DSM_3353.fna_assembly.RAST.CDS.2595